Pyrimidine metabolism - Chlamydia trachomatis RC-L2(s)/46
KEGG pathway ctry00240
Organism: Chlamydia trachomatis RC-L2(s)/46 (Prokaryotes > Bacteria > Chlamydiota > Chlamydia)
Projected from a reference pathway through KEGG orthologs, so not all of it need apply to this organism.
Class: Metabolism > Nucleotide metabolism

Pyrimidine ribonucleotide biosynthesis, UMP => UDP/UTP,CDP/CTP (module M00052, complete in this genome):
1. UMP <=> UDP. ATP + UMP <=> ADP + UDP (R00158, EC 2.7.4.22). Catalysed by uridylate kinase: pyrH (CTRC46_03590).
2. UDP <=> UTP. ATP + UDP <=> ADP + UTP (R00156, EC 2.7.4.6). Catalysed by nucleoside-diphosphate kinase: ndk (CTRC46_02650).
3. UTP => CTP. ATP + UTP + Ammonia <=> ADP + Orthophosphate + CTP (R00571, EC 6.3.4.2). Catalysed by CTP synthase: pyrG (CTRC46_00950). Alternatively: ATP + UTP + L-Glutamine + H2O <=> ADP + Orthophosphate + CTP + L-Glutamate (R00573, EC 6.3.4.2). Catalysed by CTP synthase: pyrG.
4. CTP <=> CDP. ATP + CDP <=> ADP + CTP (R00570, EC 2.7.4.6). Catalysed by nucleoside-diphosphate kinase: ndk.

Deoxyribonucleotide biosynthesis, ADP/GDP/CDP/UDP => dATP/dGTP/dCTP/dUTP (module M00053, complete in this genome):
1. ADP => dADP. dADP + Thioredoxin disulfide + H2O <=> Thioredoxin + ADP (R02017, EC 1.17.4.1). Catalysed by ribonucleoside-diphosphate reductase alpha chain: CTRC46_04420; ribonucleoside-diphosphate reductase beta chain: CTRC46_04425.
2. dADP => dATP. ATP + dADP <=> ADP + dATP (R01137, EC 2.7.4.6). Catalysed by nucleoside-diphosphate kinase: ndk.
3. New starting compound: GDP => dGDP. dGDP + Thioredoxin disulfide + H2O <=> GDP + Thioredoxin (R02019, EC 1.17.4.1). Catalysed by ribonucleoside-diphosphate reductase alpha chain: CTRC46_04420; ribonucleoside-diphosphate reductase beta chain: CTRC46_04425.
4. dGDP => dGTP. ATP + dGDP <=> ADP + dGTP (R01857, EC 2.7.4.6). Catalysed by nucleoside-diphosphate kinase: ndk.
5. New starting compound: CDP => dCDP. dCDP + Thioredoxin disulfide + H2O <=> Thioredoxin + CDP (R02024, EC 1.17.4.1). Catalysed by ribonucleoside-diphosphate reductase alpha chain: CTRC46_04420; ribonucleoside-diphosphate reductase beta chain: CTRC46_04425.
6. dCDP <=> dCTP. ATP + dCDP <=> ADP + dCTP (R02326, EC 2.7.4.6). Catalysed by nucleoside-diphosphate kinase: ndk.
7. New starting compound: UDP => dUDP. dUDP + Thioredoxin disulfide + H2O <=> Thioredoxin + UDP (R02018, EC 1.17.4.1). Catalysed by ribonucleoside-diphosphate reductase alpha chain: CTRC46_04420; ribonucleoside-diphosphate reductase beta chain: CTRC46_04425.
8. dUDP <=> dUTP. ATP + dUDP <=> ADP + dUTP (R02331, EC 2.7.4.6). Catalysed by nucleoside-diphosphate kinase: ndk.

Pyrimidine deoxyribonucleotide biosynthesis, UDP => dTTP (module M00938, partly present):
1. UDP => dUDP. Reaction R02018 (CTRC46_04420, CTRC46_04425), as in step 7 of module M00053.
2. dUDP <=> dUTP. Reaction R02331 (ndk), as in step 8 of module M00053.
3. dUTP => dUMP. dUTP + H2O <=> dUMP + Diphosphate (R02100, EC 3.6.1.23). Catalysed by dUTP diphosphatase: dut (CTRC46_01505).
4. dUMP => dTMP. Reaction R02101 or R06613. No gene is listed for this step.
5. dTMP => dTDP. ATP + dTMP <=> ADP + dTDP (R02094, EC 2.7.4.9). Catalysed by dTMP kinase: tmk (CTRC46_00975).
6. dTDP <=> dTTP. ATP + dTDP <=> ADP + dTTP (R02093, EC 2.7.4.6). Catalysed by nucleoside-diphosphate kinase: ndk.

Further reactions:
  UMP => Uridine. UMP + H2O <=> Uridine + Orthophosphate (R00963, EC 3.1.3.5). Catalysed by 5'/3'-nucleotidase: surE (CTRC46_01125).
  dUMP => dUDP. ATP + dUMP <=> ADP + dUDP (R02098, EC 2.7.4.9). Catalysed by dTMP kinase: tmk.
  dUMP => Deoxyuridine. dUMP + H2O <=> Deoxyuridine + Orthophosphate (R02102, EC 3.1.3.5). Catalysed by 5'/3'-nucleotidase: surE.
  dTMP => Thymidine. dTMP + H2O <=> Thymidine + Orthophosphate (R01569, EC 3.1.3.5). Catalysed by 5'/3'-nucleotidase: surE.
  dTTP => dTMP. dTTP + H2O <=> dTMP + Diphosphate (R11323, EC 3.6.1.-). Catalysed by nucleoside triphosphate pyrophosphatase: CTRC46_01820.
  UTP => UMP. UTP + H2O <=> UMP + Diphosphate (R00662, EC 3.6.1.-). Catalysed by nucleoside triphosphate pyrophosphatase: CTRC46_01820.
  CTP => CMP. CTP + H2O <=> CMP + Diphosphate (R00515, EC 3.6.1.-). Catalysed by nucleoside triphosphate pyrophosphatase: CTRC46_01820.
  CMP => Cytidine. CMP + H2O <=> Cytidine + Orthophosphate (R00511, EC 3.1.3.5). Catalysed by 5'/3'-nucleotidase: surE.
  CMP <=> CDP. ATP + CMP <=> ADP + CDP (R00512, EC 2.7.4.25). Catalysed by CMP/dCMP kinase: cmk (CTRC46_02380).
  dCMP => Deoxycytidine. dCMP + H2O <=> Deoxycytidine + Orthophosphate (R01664, EC 3.1.3.5). Catalysed by 5'/3'-nucleotidase: surE.
  dCMP <=> dCDP. ATP + dCMP <=> ADP + dCDP (R01665, EC 2.7.4.25). Catalysed by CMP/dCMP kinase: cmk.
  2'-Deoxy-5-hydroxymethylcytidine-5'-diphosphate => 2'-Deoxy-5-hydroxymethylcytidine-5'-triphosphate. 2'-Deoxy-5-hydroxymethylcytidine-5'-diphosphate + ATP <=> 2'-Deoxy-5-hydroxymethylcytidine-5'-triphosphate + ADP (R00139, EC 2.7.4.6). Catalysed by nucleoside-diphosphate kinase: ndk.
  dCTP => dUTP. dCTP + H2O <=> dUTP + Ammonia (R02325, EC 3.5.4.13). Catalysed by dCTP deaminase: dcd (CTRC46_00200).
  3'-UMP => Uridine. 3'-UMP + H2O <=> Uridine + Orthophosphate (R01877, EC 3.1.3.6). Catalysed by 5'/3'-nucleotidase: surE.
  3'-CMP => Cytidine. 3'-CMP + H2O <=> Cytidine + Orthophosphate (R02370, EC 3.1.3.6). Catalysed by 5'/3'-nucleotidase: surE.

Modules complete in this genome:
  Pyrimidine ribonucleotide biosynthesis, UMP => UDP/UTP,CDP/CTP (M00052)
  Deoxyribonucleotide biosynthesis, ADP/GDP/CDP/UDP => dATP/dGTP/dCTP/dUTP (M00053)
